blankName (QuantitativeBiology/ai-hackathon-humangem): Fatty acid oxidation (part 3 of 3)
Organism: Homo sapiens
441 reactions and 70 genes.

reaction | equation | compartment | EC | gene rule | PMID
MAR03474 | H+ + NADPH + 3-oxo-tetracosa-9,12,15,18-all-cis-tetraenoyl-CoA ⇌ NADP+ + 3(S)-hydroxy-tetracosa-12,15,18,21-all-cis-tetraenoyl-CoA | endoplasmic reticulum | 6.2.1.3 | ELOVL1 | 10970790
MAR03479 | 3(S)-hydroxy-tetracosa-12,15,18,21-all-cis-tetraenoyl-CoA ⇌ H2O + 2-trans-9,12,15,18-all-cis-tetracosapentaenoyl-CoA | endoplasmic reticulum | - | ELOVL1 | 10970790
MAR03442 | H+ + NADPH + 2-trans-9,12,15,18-all-cis-tetracosapentaenoyl-CoA ⇌ (9Z,12Z,15Z,18Z)-tetracosatetraenoyl-CoA + NADP+ | endoplasmic reticulum | - | ELOVL1 | 10970790
MAR03535 | 3(S)-hydroxy-tetracosa-12,15,18,21-all-cis-tetraenoyl-CoA ⇌ H2O + trans,cis,cis,cis,cis-2,12,15,18,21-tetracosapentaenoyl-CoA | endoplasmic reticulum | - | ELOVL1 | 10970790
MAR03507 | H+ + NADPH + trans,cis,cis,cis,cis-2,12,15,18,21-tetracosapentaenoyl-CoA ⇌ 12,15,18,21-tetracosatetraenoyl-CoA + NADP+ | endoplasmic reticulum | - | ELOVL1 | 10970790
MAR03404 | (5Z,8Z,11Z,14Z,17Z)-eicosapentaenoyl-CoA + H+ + malonyl-CoA → CO2 + CoA + 3-oxo-docosa-7,10,13,16,19-all-cis-pentaenoyl-CoA | endoplasmic reticulum | 1.2.1.48 | ELOVL5 or ELOVL1 or ELOVL6 or ELOVL2 | 10970790
MAR03405 | H+ + NADPH + 3-oxo-docosa-7,10,13,16,19-all-cis-pentaenoyl-CoA ⇌ NADP+ + 3(S)-hydroxy-docosa-7,10,13,16,19-all-cis-pentaenoyl-CoA | endoplasmic reticulum | 6.2.1.24 | ELOVL1 | 10970790
MAR03410 | 3(S)-hydroxy-docosa-7,10,13,16,19-all-cis-pentaenoyl-CoA ⇌ H2O + 2-trans-7,10,13,16,19-all-cis-docosahexaenoyl-CoA | endoplasmic reticulum | 1.2.1.48 | ELOVL1 | 10970790
MAR03403 | H+ + NADPH + 2-trans-7,10,13,16,19-all-cis-docosahexaenoyl-CoA ⇌ (7Z,10Z,13Z,16Z,19Z)-docosapentaenoyl-CoA + NADP+ | endoplasmic reticulum | 1.14.11.18 | ELOVL1 | 10970790
MAR03415 | (7Z,10Z,13Z,16Z,19Z)-docosapentaenoyl-CoA + H+ + malonyl-CoA → CO2 + CoA + 3-oxo-all-cis-6,9,12,15,18-tetracosapentaenoyl-CoA | endoplasmic reticulum | 1.1.1.35 | ELOVL5 or ELOVL1 or ELOVL6 or ELOVL2 | 10970790
MAR03417 | H+ + NADPH + 3-oxo-all-cis-6,9,12,15,18-tetracosapentaenoyl-CoA ⇌ NADP+ + 3(S)-hydroxy-tetracosa-9,12,15,18,21-all-cis-pentaenoyl-CoA | endoplasmic reticulum | 1.3.3.6 | ELOVL1 | 10970790
MAR03418 | 3(S)-hydroxy-tetracosa-9,12,15,18,21-all-cis-pentaenoyl-CoA ⇌ H2O + 2-trans-9,12,15,18,21-all-cis-tetracosahexaenoyl-CoA | endoplasmic reticulum | 4.2.1.17 | ELOVL1 | 10970790
MAR03412 | H+ + NADPH + 2-trans-9,12,15,18,21-all-cis-tetracosahexaenoyl-CoA ⇌ NADP+ + Tetracosa-9,12,15,18,21-All-Cis-Pentaenoyl Coenzyme A | endoplasmic reticulum | - | ELOVL1 | 10970790
MAR03437 | (4Z,7Z,10Z,13Z,16Z,19Z)-docosahexaenoyl-CoA + 3 H+ + NADPH ⇌ (7Z,10Z,13Z,16Z)-docosatetraenoyl-CoA + NADP+ | cytosol | - | - | 10970790
MAR03439 | (7Z,10Z,13Z,16Z)-docosatetraenoyl-CoA + malonyl-CoA → CO2 + CoA + H+ + 3-oxo-all-cis-6,9,12,15,18-tetracosapentaenoyl-CoA | cytosol | - | ELOVL5 or ELOVL4 or ELOVL6 or ELOVL2 | 10970790
MAR03438 | (4Z,7Z,10Z,13Z,16Z,19Z)-docosahexaenoyl-CoA + 3 H+ + NADPH ⇌ (7Z,10Z,13Z,16Z)-docosatetraenoyl-CoA + NADP+ | endoplasmic reticulum | - | ELOVL1 | 10970790
MAR03440 | (7Z,10Z,13Z,16Z)-docosatetraenoyl-CoA + malonyl-CoA → CO2 + CoA + H+ + 3-oxo-all-cis-6,9,12,15,18-tetracosapentaenoyl-CoA | endoplasmic reticulum | 1.1.1.50 | ELOVL5 or ELOVL1 or ELOVL6 or ELOVL2 | 10970790
MAR03443 | arachidonyl-CoA + H+ + malonyl-CoA → CO2 + CoA + 3-oxo-docosa-7,10,13,16-all-cis-tetraenoyl-CoA | endoplasmic reticulum | 1.1.1.145 | ELOVL5 or ELOVL1 or ELOVL6 or ELOVL2 | 10970790
MAR03451 | H+ + NADPH + 3-oxo-docosa-7,10,13,16-all-cis-tetraenoyl-CoA ⇌ NADP+ + 3(S)-hydroxy-docosa-7,10,13,16-all-cis-tetraenoyl-CoA | endoplasmic reticulum | - | ELOVL1 | 10970790
MAR03465 | 3(S)-hydroxy-docosa-7,10,13,16-all-cis-tetraenoyl-CoA ⇌ H2O + (2E,7Z,10Z,13Z,16Z)-docosapentaenoyl-CoA | endoplasmic reticulum | - | ELOVL1 | 10970790
MAR03485 | H+ + linoleoyl-CoA + malonyl-CoA → CO2 + CoA + 3-oxoeicosa-cis,cis-11,14-dienoyl-CoA | endoplasmic reticulum | - | ELOVL5 or ELOVL1 or ELOVL6 or ELOVL2 | 10970790
MAR03487 | H+ + NADPH + 3-oxoeicosa-cis,cis-11,14-dienoyl-CoA ⇌ NADP+ + (3S)-hydroxy-eicosa-cis,cis-11,14-dienoyl-CoA | endoplasmic reticulum | - | ELOVL1 | 10970790
MAR03490 | (3S)-hydroxy-eicosa-cis,cis-11,14-dienoyl-CoA ⇌ H2O + trans,cis,cis-2,11,14-eicosatrienoyl-CoA | endoplasmic reticulum | - | ELOVL1 | 10970790
MAR03492 | H+ + NADPH + trans,cis,cis-2,11,14-eicosatrienoyl-CoA ⇌ (11Z,14Z)-eicosadienoyl-CoA + NADP+ | endoplasmic reticulum | - | ELOVL1 | 10970790
MAR03756: Enoyl Coenzyme A Hydratase | 3alpha,7alpha,12alpha-trihydroxy-5beta-cholest-24-enoyl-CoA + H2O ⇌ 24(R),25(R)-Varanoyl Coenzyme A | peroxisome | 4.2.1.17 | EHHADH | 10709654
MAR03764: 3-Hydroxyacyl Coenzyme A Dehydrogenase | NAD+ + 24(R),25(R)-Varanoyl Coenzyme A ⇌ 3alpha,7alpha,12alpha-trihydroxy-5beta-24-oxocholestanoyl-CoA + H+ + NADH | peroxisome | 1.1.1.35 | EHHADH or HSD17B4 | 10709654
MAR03758: 3-Hydroxyacyl Coenzyme A Dehydrogenase | NAD+ + 24(R),25(R)-Varanoyl Coenzyme A ⇌ H+ + NADH + 24-Oxo-25(R)-Trihydroxycoprostanoyl Coenzyme A | cytosol | 1.1.1.35 | - | 10709654
MAR04001: Acyl Coenzyme A Oxidase | FAD + Cis-6-Dodecenoyl Coenzyme A → FADH2 + trans,cis-lauro-2,6-dienoyl-CoA | peroxisome | 1.3.3.6 | ACOX3 or ACOX1 or ACOX2 | 11356164, 7775433
MAR04003: Acyl Coenzyme A Oxidase | 4-cis-decenoyl-CoA + O2 → 2-trans-4-cis-decadienoyl-CoA + H2O2 | mitochondria | 1.3.3.6 | ACOX1 | 11356164, 7775433
MAR04970: Reduction (C10:2->C10:1), Mitochondrial | 2-trans-4-cis-decadienoyl-CoA + H+ + NADPH → NADP+ + trans-3-decenoyl-CoA | mitochondria | - | DECR1 | 7818482
MAR04438: Transport of 2-Methylcrotonoyl Coenzyme A into Cytosol | tiglyl-CoA [mitochondria] ⇌ tiglyl-CoA [cytosol] | several | - | DBI | 20511713, 11859412, 16908521, 8001684
MAR04439: Transport of (R)-3-Hydroxybutanoyl Coenzyme A into Cytosol | (R)-3-hydroxybutanoyl-CoA [mitochondria] ⇌ (R)-3-hydroxybutanoyl-CoA [cytosol] | several | - | DBI | 20511713, 11859412, 16908521, 8001684
MAR04783: Transport of Decanoate (N-C10:0) into the E.R. by Diffusion | decanoic acid [cytosol] ⇌ decanoic acid [endoplasmic reticulum] | several | - | - | 20086080, 16829065, 19801636, 10446294
MAR06348: Fatty Acid Omega Oxidation (Mc10->W-Ohmc10), Endoplasmatic Reticulum | H+ + NADPH + O2 + decanoic acid → H2O + NADP+ + W-Hydroxydecanoicacid | endoplasmic reticulum | - | CYP4F2 and CYP4F3 | 8596483
MAR06724: Transport of W-Hydroxydecanoic Acid by Diffusion | W-Hydroxydecanoicacid [endoplasmic reticulum] ⇌ W-Hydroxydecanoicacid [cytosol] | several | - | - | 10331655, 11478366
MAR06376: Fatty Acid Omega Oxidation (W-Ohmc10->Dc10) | H2O + 2 NAD+ + W-Hydroxydecanoicacid → 3 H+ + 2 NADH + Sebacicacid | cytosol | - | ALDH3A2 and ADH5 | -
MAR06804: Activation of Sebacic Acidd | ATP + CoA + Sebacicacid → AMP + PPi + Sebacoyl Coenzyme A | cytosol | - | - | 16103133
MAR06805: Transport of Sebacic Acid into Cytosol (Diffusion) | Sebacicacid [peroxisome] ⇌ Sebacicacid [cytosol] | several | - | - | 20086080, 16829065, 19801636, 10446294
MAR04805: Absorption Or Uptake of 13-Docosenoic Acid into Cells | ATP [cytosol] + cis-erucic acid [extracellular] + CoA [cytosol] → AMP [cytosol] + PPi [cytosol] + 13-Docosenoyl Coenzyme A [cytosol] | several | - | SLC27A5 or SLC27A6 or SLC27A1 or SLC27A2 or SLC27A3 or SLC27A4 | 16868315, 17901542, 16357361, 17495600
MAR04807: Transport of Docosanoic Acid by Diffusion | behenic acid [cytosol] ⇌ behenic acid [endoplasmic reticulum] | several | - | - | 10331655, 11478365
MAR05425: Fatty Acid Omega Oxidation by Hydroxylases (C22->C22Dc), Endoplasmatic Reticulum | behenic acid + 2 H+ + 3 NADPH + 3 O2 → 4 H2O + 3 NADP+ + Docosanedioicacid | endoplasmic reticulum | - | CYP4F2 and CYP4F3 | 15716582, 19783438
MAR04809: Transport of Docosanedioic Acid by Diffusion | Docosanedioicacid [endoplasmic reticulum] ⇌ Docosanedioicacid [cytosol] | several | - | - | 10331655, 11478366
MAR04813: Excretion of Docosanedioic Acid | Docosanedioicacid [cytosol] ⇌ Docosanedioicacid [extracellular] | several | - | - | 15716582
MAR05427: Fatty Acid Omega Oxidation (C22->W-Ohc22), Endoplasmatic Reticulum | behenic acid + NADPH + O2 → H2O + NADP+ + W-Hydroxydocosanoicacid | endoplasmic reticulum | - | CYP4F2 and CYP4F3 | 15716582, 19783438
MAR06769: Transport of W-Hydroxydocosanoic Acid by Diffusion | W-Hydroxydocosanoicacid [endoplasmic reticulum] ⇌ W-Hydroxydocosanoicacid [cytosol] | several | - | - | 10331655, 11478366
MAR06350: Fatty Acid Omega Oxidation (W-Ohc22->C22Dc) | H2O + 2 NAD+ + W-Hydroxydocosanoicacid → 2 H+ + 2 NADH + Docosanedioicacid | cytosol | - | ALDH3A2 and ADH5 | 15716582
MAR04968: Fatty Acid Beta Oxidation (C10:1->C8:0), Peroxisomal | (2E)-decenoyl-CoA + CoA + H2O + NAD+ → acetyl-CoA + H+ + NADH + octanoyl-CoA | peroxisome | - | ACAA1 and EHHADH and HSD17B4 | 20558530
MAR05069: Fatty Acid Beta Xoidation (C12:1->C10), Peroxisomal | (2E)-dodecenoyl-CoA + CoA + H2O + NAD+ → acetyl-CoA + decanoyl-CoA + H+ + NADH | peroxisome | - | ACAA1 and EHHADH and HSD17B4 | 10709653, 11296696, 11330072, 16766224
MAR05341: Fatty Acid Omega Oxidation (C16->W-Ohc16), Endoplasmatic Reticulum | H+ + NADPH + O2 + palmitate → H2O + NADP+ + 16-hydroxyhexadecanoic acid | endoplasmic reticulum | - | CYP4F2 and CYP4F3 | 4703570, 9827430, 15060085
MAR06773: Transport of W-Hydroxypalmitic Acid by Diffusion | 16-hydroxyhexadecanoic acid [endoplasmic reticulum] ⇌ 16-hydroxyhexadecanoic acid [cytosol] | several | - | - | 10331655, 11478366
MAR06349: Fatty Acid Omega Oxidation (W-Ohc16->C16Dc) | 16-hydroxyhexadecanoic acid + H2O + 2 NAD+ → 3 H+ + 2 NADH + Hexadecanediocacid | cytosol | - | ALDH3A2 and ADH5 | 15060085, 4062873
MAR06498: Transport of Hexadecanedioc Acid by Diffusion | Hexadecanediocacid [cytosol] ⇌ Hexadecanediocacid [endoplasmic reticulum] | several | - | - | 10331655, 11478366
MAR05334: Fatty Acid Activation (C16Dc), Endoplasmatic Reticulum | ATP + CoA + Hexadecanediocacid → AMP + PPi + Hexadecanedioyl Coenzyme A | endoplasmic reticulum | - | ACSL5 | 15060085, 4062873
MAR06499: Transport of Hexadecanedioyl Coa | Hexadecanedioyl Coenzyme A [endoplasmic reticulum] ⇌ Hexadecanedioyl Coenzyme A [cytosol] | several | - | DBI | 20511713, 11859412, 16908521, 8001684
MAR06502: Transport of Hexadecanedioyl Coa | Hexadecanedioyl Coenzyme A [endoplasmic reticulum] → Hexadecanedioyl Coenzyme A [peroxisome] | several | - | DBI | 20511713, 11859412, 16908521, 8001684
MAR05331: Fatty Acid Beta Oxidation (C16Dc->C14Dc), Peroxisomal | CoA + FAD + H2O + NAD+ + Hexadecanedioyl Coenzyme A → acetyl-CoA + FADH2 + H+ + NADH + Tetradecanedioyl Coenzyme A | peroxisome | - | ACAA1 and EHHADH and HSD17B4 and ACOX1 | 15060085, 9827430
MAR05182: Fatty Acid Beta Oxidation (C14Dc->C12Dc), Peroxisomal | CoA + FAD + H2O + NAD+ + Tetradecanedioyl Coenzyme A → acetyl-CoA + FADH2 + H+ + NADH + Dodecanedioyl Coenzyme A | peroxisome | - | ACAA1 and EHHADH and HSD17B4 and ACOX1 | 15060085, 9827430, 12651823
MAR04509: Thioesterification of Dodecanedioyl Coenzyme A for Release into Cytosol | H2O + Dodecanedioyl Coenzyme A → CoA + H+ + Dodecanedioic Acid | peroxisome | - | ACOT8 | 15007068, 18538142, 16141203
MAR04515: Transport of Dodecanedioic Acid by Diffusion | Dodecanedioic Acid [peroxisome] ⇌ Dodecanedioic Acid [cytosol] | several | - | - | 20086080, 16829065, 19801636, 10446294
MAR04511: Activation of Dodecanedioic Acid | ATP + CoA + Dodecanedioic Acid → AMP + PPi + Dodecanedioyl Coenzyme A | cytosol | - | - | 16103133
MAR05100: Fatty Acid Beta Oxidation (C12Dc->C10Dc), Peroxisomal | CoA + FAD + H2O + NAD+ + Dodecanedioyl Coenzyme A → acetyl-CoA + FADH2 + H+ + NADH + Sebacoyl Coenzyme A | peroxisome | - | ACAA1 and EHHADH and HSD17B4 and ACOX1 | 15060085, 9827430, 20543534
MAR05026: Fatty Acid Beta Oxidation (C10Dc->C8Dc) | CoA + FAD + H2O + NAD+ + Sebacoyl Coenzyme A → acetyl-CoA + FADH2 + H+ + NADH + Suberyl Coenzyme A | peroxisome | - | ACAA1 and EHHADH and HSD17B4 and ACOX1 | 15060085, 9827430
MAR06345: Fatty Acid Beta Oxidation (C8Dc->C6Dc), Peroxisomal | CoA + FAD + H2O + NAD+ + Suberyl Coenzyme A → acetyl-CoA + FADH2 + H+ + NADH + Adipoyl Coenzyme A | peroxisome | - | ACAA1 and EHHADH and HSD17B4 and ACOX1 | 15060085, 9827430
MAR04445: Production of Adipoyl Carnitine | L-carnitine + Adipoyl Coenzyme A ⇌ CoA + Adipoyl Carnitine | peroxisome | - | CROT | 15060085, 18264800, 20560540
MAR04447: Thioesterification of Adipoyl Coenzyme A for Release into Cytosol | H2O + Adipoyl Coenzyme A → CoA + H+ + Adipic Acid | peroxisome | - | ACOT8 | 15007068, 18538142, 16141203
MAR04443: Transport into Cytosol (Diffusion) | Adipic Acid [peroxisome] ⇌ Adipic Acid [cytosol] | several | - | - | 20086080, 16829065, 19801636, 10446294
MAR04441: Activation of Adipic Acid for Formation of Adipoyl Carnitine | ATP + CoA + Adipic Acid → AMP + PPi + Adipoyl Coenzyme A | cytosol | - | - | 16103133
MAR06285: Fatty Acid Beta Oxidation (C6Dc->C4Dc), Peroxisomal | CoA + FAD + H2O + NAD+ + Adipoyl Coenzyme A → acetyl-CoA + FADH2 + H+ + NADH + succinyl-CoA | peroxisome | - | ACAA1 and EHHADH and HSD17B4 and ACOX1 | 15060085, 9827430
MAR06847: Production of Succinyl Carnitine | L-carnitine + succinyl-CoA ⇌ CoA + Succinyl Carnitine | peroxisome | - | CROT | 15060085, 18264800, 20560540
MAR06852: Thioesterification of Succinyl Coenzyme A for Release into Cytosol | H2O + succinyl-CoA → CoA + H+ + succinate | peroxisome | - | ACOT8 or ACOT4 | 15007068, 18538142, 16141203
MAR11529: Formation of 3-Hydroxy-Adipoyl Coa | FAD + H2O + Adipoyl Coenzyme A → FADH2 + 3-Hydroxy-Adipoyl Coenzyme A | peroxisome | 1.3.3.6, 4.2.1.17 | (EHHADH and ACOX1) or (ECH1 and ACOX1) | 2739576
MAR11530: Formation of 3-Hydroxy-Adipate | H2O + 3-Hydroxy-Adipoyl Coenzyme A → CoA + H+ + 3-Hydroxy-Adipate | peroxisome | - | - | 2739576
MAR06777: Thioesterification of Suberyl Coenzyme A for Release into Cytosol | H2O + Suberyl Coenzyme A → CoA + H+ + Suberic Acid | peroxisome | - | ACOT8 | 15007068, 18538142, 16141203
MAR06821: Transport of Suberic Acid into Cytosol (Diffusion) | Suberic Acid [peroxisome] ⇌ Suberic Acid [cytosol] | several | - | - | 20086080, 16829065, 19801636, 10446294
MAR06833: Activation of Suberic Acid for Formation of Suberyl Carnitine | ATP + CoA + Suberic Acid → AMP + PPi + Suberyl Coenzyme A | cytosol | - | - | 16103133
MAR06832: Production of Suberyl Carnitine | L-carnitine + Suberyl Coenzyme A ⇌ CoA + Suberyl Carnitine | peroxisome | - | CROT | 15060085, 18264800, 20560540
MAR11539: Formation of 3-Hydoxy-Suberyl Coa | FAD + H2O + Suberyl Coenzyme A → FADH2 + 3-Hydoxy-Suberyl Coenzyme A | peroxisome | 1.3.3.6, 4.2.1.17 | (EHHADH and ACOX1) or (ECH1 and ACOX1) | -
MAR11540: Formation of 3-Hydoxy-Suberic Acid | H2O + 3-Hydoxy-Suberyl Coenzyme A → CoA + H+ + 3-Hydoxy-Suberic Acid | peroxisome | - | - | -
MAR06809: Production of Sebacoyl Carnitine | L-carnitine + Sebacoyl Coenzyme A ⇌ CoA + Sebacoyl Carnitine | peroxisome | - | CROT | 15060085, 18264800, 20560540
MAR06810: Thioesterification of Sebacoylcoa for Release into Cytosol | H2O + Sebacoyl Coenzyme A → CoA + H+ + Sebacicacid | peroxisome | - | ACOT8 | 15007068, 18538142, 16141203
MAR11534: Formation of 3-Hydroxy-Sebacoyl Coa | FAD + H2O + Sebacoyl Coenzyme A → FADH2 + 3-Hydroxy-Sebacoyl Coenzyme A | peroxisome | 1.3.3.6, 4.2.1.17 | (EHHADH and ACOX1) or (ECH1 and ACOX1) | 8295400, 14708889, 1444166
MAR11535: Formation of 3-Hydroxy-Sebacic Acid | H2O + 3-Hydroxy-Sebacoyl Coenzyme A → CoA + H+ + 3-Hydroxy-Sebacic Acid | peroxisome | - | - | 8295400, 14708889, 1444166
MAR05106: Production of Dodecanedioyl Carnitine | L-carnitine + Dodecanedioyl Coenzyme A ⇌ CoA + Dodecanedioyl Carnitine | peroxisome | - | CROT | 15060085, 18264800, 20560540
MAR05343: Fatty Acid Beta Oxidation (C17->C15), Mitochondrial | CoA + FAD + H2O + heptadecanoyl-CoA + NAD+ → acetyl-CoA + FADH2 + H+ + NADH + pentadecanoyl-CoA | mitochondria | - | ACADVL and HADHA and HADHB | 18391478
MAR00755: Beta Oxidation of Long Chain Fatty Acid (Odd Chain) | 6 CoA + 6 FAD + 6 H2O + 6 NAD+ + pentadecanoyl-CoA → 6 acetyl-CoA + 6 FADH2 + 6 H+ + 6 NADH + propanoyl-CoA | mitochondria | 1.3.99.3 | ACADM or ACADS | 2565344
MAR05185: Fatty Acid Beta Oxidation (C15->C13), Mitochondrial | CoA + FAD + H2O + NAD+ + pentadecanoyl-CoA → acetyl-CoA + FADH2 + H+ + NADH + tridecanoyl-CoA | mitochondria | - | ACADVL and HADHA and HADHB | 18391478
MAR05110: Fatty Acid Beta Oxidation (C13->C11), Mitochondrial | CoA + FAD + H2O + NAD+ + tridecanoyl-CoA → acetyl-CoA + FADH2 + H+ + NADH + undecanoyl-CoA | mitochondria | - | ACADVL and HADHA and HADHB | 18391478
MAR05030: Fatty Acid Beta Oxidation (C11->C9), Mitochondrial | CoA + FAD + H2O + NAD+ + undecanoyl-CoA → acetyl-CoA + FADH2 + H+ + NADH + nonanoyl-CoA | mitochondria | - | ACADM and ECHS1 and HADH and ACAA2 | 18391478
MAR06347: Fatty Acid Beta Oxidation (C9->C7), Mitochondrial | CoA + FAD + H2O + NAD+ + nonanoyl-CoA → acetyl-CoA + FADH2 + H+ + heptanoyl-CoA + NADH | mitochondria | - | ACADM and ECHS1 and HADH and ACAA2 | 18391478
MAR06319: Fatty Acid Beta Oxidation (C7->C5), Mitochondrial | CoA + FAD + H2O + heptanoyl-CoA + NAD+ → acetyl-CoA + FADH2 + H+ + NADH + pentanoyl-CoA | mitochondria | - | ACADM and ECHS1 and HADH and ACAA2 | 18391478
MAR05988: Fatty Acid Beta Oxidation (C5->C3), Mitochondrial | CoA + FAD + H2O + NAD+ + pentanoyl-CoA → acetyl-CoA + FADH2 + H+ + NADH + propanoyl-CoA | mitochondria | - | ACADS and ECHS1 and HADH and ACAA2 | 10200137
MAR05380: Fatty Acid Beta Oxidation (C22:5->C22:6), Mitochondrial | (4Z,7Z,10Z,13Z,16Z)-docosapentaenoyl-CoA + FAD → FADH2 + 2,4,7,10,13,16-Docosahexenoyl Coenzyme A | mitochondria | - | ACADVL | 17374501
MAR05404: Fatty Acid Beta Oxidation (C22:6->C22:5), Mitochondrial | H+ + NADPH + 2,4,7,10,13,16-Docosahexenoyl Coenzyme A → NADP+ + 3,7,10,13,16-Docosapentenoyl Coenzyme A | mitochondria | - | DECR1 | 7818482
MAR05383: Isomerization (C22:5), Mitochondrial | 3,7,10,13,16-Docosapentenoyl Coenzyme A → 2,7,10,13,16-Docosapentenoyl Coenzyme A | mitochondria | - | ECI1 | 15351645
MAR05378: Fatty Acid Beta Oxidation (C22:5->C20:4), Mitochondrial | CoA + H2O + NAD+ + 2,7,10,13,16-Docosapentenoyl Coenzyme A → acetyl-CoA + H+ + NADH + 5,8,11,14-Eicosatetraenoyl Coenzyme A | mitochondria | - | HADHA and HADHB | 20195903, 20490924, 17143551
MAR05373: Fatty Acid Beta Oxidation (C20:4->C18:4), Mitochondrial | CoA + FAD + H2O + NAD+ + 5,8,11,14-Eicosatetraenoyl Coenzyme A → acetyl-CoA + FADH2 + H+ + NADH + 3,6,9,12-Octadecatetraenoyl Coenzyme A | mitochondria | - | ACADVL and HADHA and HADHB | 20195903, 20490924, 17143551
MAR05367: Isomerization of (C18:4), Mitochondrial | 3,6,9,12-Octadecatetraenoyl Coenzyme A → 2,6,9,12-Octadecatetraenoyl Coenzyme A | mitochondria | - | ECI1 | 15351645
MAR05360: Fatty Acid Beta Oxidation (C18:4->C16:3), Mitochondrial | CoA + H2O + NAD+ + 2,6,9,12-Octadecatetraenoyl Coenzyme A → (4Z,7Z,10Z)-hexadecatrienoyl-CoA + acetyl-CoA + H+ + NADH | mitochondria | - | HADHA and HADHB | 20195903, 20490924, 17143551
MAR05408: Fatty Acid Beta Oxidation (C22:6->C22:7), Mitochondrial | (4Z,7Z,10Z,13Z,16Z,19Z)-docosahexaenoyl-CoA + FAD → FADH2 + 2,4,7,10,13,16,19-Docosaheptenoyl Coenzyme A | mitochondria | - | ACADVL | 17374501
MAR05412: Fatty Acid Beta Oxidation (C22:7->C22:6), Mitochondrial | H+ + NADPH + 2,4,7,10,13,16,19-Docosaheptenoyl Coenzyme A → NADP+ + 3,7,10,13,16,19-Docosahexenoyl Coenzyme A | mitochondria | - | DECR1 | 7818482
MAR05410: Isomerization (C22:6), Mitochondrial | 3,7,10,13,16,19-Docosahexenoyl Coenzyme A → 2,7,10,13,16,19-Docosahexenoyl Coenzyme A | mitochondria | - | ECI1 | 15351645
MAR05403: Fatty Acid Beta Oxidation (C22:6->C20:5), Mitochondrial | CoA + H2O + NAD+ + 2,7,10,13,16,19-Docosahexenoyl Coenzyme A → acetyl-CoA + H+ + NADH + 5,8,11,14,17-Eicosapentenoyl Coenzyme A | mitochondria | - | ACADVL and HADHA and HADHB | 20195903, 20490924, 17143551
MAR05376: Fatty Acid Beta Oxidation (C20:5->C18:5), Mitochondrial | CoA + FAD + H2O + NAD+ + 5,8,11,14,17-Eicosapentenoyl Coenzyme A → acetyl-CoA + FADH2 + H+ + NADH + 3,6,9,12,15-Octadecapentenoyl Coenzyme A | mitochondria | - | ACADVL and HADHA and HADHB | 20195903, 20490924, 17143551
MAR05370: Isomerization (C18:5), Mitochondrial | 3,6,9,12,15-Octadecapentenoyl Coenzyme A → 2,6,9,12,15-Octadecapentenoyl Coenzyme A | mitochondria | - | ECI1 | 15351645
MAR05369: Fatty Acid Beta Oxidation (C18:5->C16:4), Mitochondrial | CoA + H2O + NAD+ + 2,6,9,12,15-Octadecapentenoyl Coenzyme A → acetyl-CoA + H+ + NADH + 4,7,10,13-Hexadecatetraenoyl Coenzyme A | mitochondria | - | ACADVL and HADHA and HADHB | 20195903, 20490924, 17143551
MAR11752: Hydrolysis of 5, 8, 11, 14, 17-Eicosapentenoylcoa to 5, 8, 11, 14, 17-Eicosapentenoic Acid | H2O + 5,8,11,14,17-Eicosapentenoyl Coenzyme A → CoA + H+ + 5,8,11,14,17-Eicosapentenoic Acid | mitochondria | 3.1.2.2 | ACOT7 or ACOT8 or ACOT13 or ACOT2 | 11755680
MAR05428: Fatty Acid Beta Oxidation (C24:1->C22:1), Peroxisomal | (15Z)-tetracosenoyl-CoA + CoA + FAD + H2O + NAD+ → acetyl-CoA + FADH2 + H+ + NADH + 13-Docosenoyl Coenzyme A | peroxisome | - | ACAA1 and EHHADH and HSD17B4 and ACOX1 | 20626744
MAR05377: Fatty Acid Beta Oxidation (C22:1->C20:1), Peroxisomal | CoA + FAD + H2O + NAD+ + 13-Docosenoyl Coenzyme A → acetyl-CoA + FADH2 + H+ + NADH + 11-Eicosenoyl Coenzyme A | peroxisome | - | ACAA1 and EHHADH and HSD17B4 and ACOX1 | 20626744
MAR05372: Fatty Acid Beta Xoidation (C20:1->C18:1), Peroxisomal | CoA + FAD + H2O + NAD+ + 11-Eicosenoyl Coenzyme A → acetyl-CoA + FADH2 + H+ + NADH + 9-Octadecenoyl Coenzyme A | peroxisome | - | ACAA1 and EHHADH and HSD17B4 and ACOX1 | 20626744, 3821403
MAR05350: Fatty Acid Beta Xoidation (C18:1->C16:1), Peroxisomal | CoA + FAD + H2O + NAD+ + 9-Octadecenoyl Coenzyme A → 7-hexadecenoyl-CoA + acetyl-CoA + FADH2 + H+ + NADH | peroxisome | - | ACAA1 and EHHADH and HSD17B4 and ACOX1 | 10709653, 11296696, 11330072, 16766224, 3821403
MAR05189: Fatty Acid Beta Xoidation (C16:1->C14:1), Peroxisomal | 7-hexadecenoyl-CoA + CoA + FAD + H2O + NAD+ → 5-tetradecenoyl-CoA + acetyl-CoA + FADH2 + H+ + NADH | peroxisome | - | ACAA1 and EHHADH and HSD17B4 and ACOX1 | 10709653, 11296696, 11330072, 16766224
MAR05119: Fatty Acid Beta Xoidation (C14:1->C12:1), Peroxisomal | 5-tetradecenoyl-CoA + CoA + FAD + H2O + NAD+ → (3Z)-dodecenoyl-CoA + acetyl-CoA + FADH2 + H+ + NADH | peroxisome | - | ACAA1 and EHHADH and HSD17B4 and ACOX1 | 10709653, 11296696, 11330072, 16766224
MAR05999: Fatty Acid Beta Oxidation (C5->C5Oh), Mitochondrial | 3-methylcrotonyl-CoA + H2O → 3-Hydroxyisovaleryl Coenzyme A | mitochondria | - | AUH | 8582058
MAR06503: Transport of 3-Hydroxyisovalerylcoa from Mitochondria into the Cytosol | 3-Hydroxyisovaleryl Coenzyme A [mitochondria] ⇌ 3-Hydroxyisovaleryl Coenzyme A [cytosol] | several | - | DBI | 20511713, 11859412, 16908521, 8001684
MAR06346: Fatty Acid Beta Oxidation (C9Br->C7Br), Mitochondrial | CoA + FAD + H2O + NAD+ + 4,8-Dimethylnonanoyl Coenzyme A → acetyl-CoA + FADH2 + H+ + NADH + 2,6-Dimethyl Heptanoyl Coenzyme A | mitochondria | - | - | 9469587, 9714723, 11591435
MAR06452: Fatty Acid Beta Oxidation Trans (C18:2->C16:2), Mitochondrial | (6Z,9Z)-octadecadienoyl-CoA + CoA + FAD + H2O + NAD+ → acetyl-CoA + FADH2 + H+ + NADH + Trans7,10-Hexadecadienoyl Coenzyme A | mitochondria | - | ACADVL and HADHA and HADHB | 20195903, 20490924, 17143551
MAR05192: Fatty Acid Beta Oxidation (C16:2->C16:2Oh), Mitochondrial | FAD + H2O + Trans7,10-Hexadecadienoyl Coenzyme A → FADH2 + 3-Hydroxy Trans7,10-Hexadecadienoyl Coenzyme A | mitochondria | - | ACADVL and HADHA | 21281499
MAR04616: Transport of 3-Hydroxy Trans7, 10-Hexadecadienoylcoa from Mitochondria into Cytosol | 3-Hydroxy Trans7,10-Hexadecadienoyl Coenzyme A [mitochondria] ⇌ 3-Hydroxy Trans7,10-Hexadecadienoyl Coenzyme A [cytosol] | several | - | DBI | 20511713, 11859412, 16908521, 8001684
MAR06449: Fatty Acid Beta Oxidation Trans (C16:2->C14:2), Mitochondrial | CoA + FAD + H2O + NAD+ + Trans7,10-Hexadecadienoyl Coenzyme A → acetyl-CoA + FADH2 + H+ + NADH + Trans5,8Tetradecadienoyl Coenzyme A | mitochondria | - | ACADVL and HADHA and HADHB | 20195903, 20490924, 17143551
MAR05176: Fatty Acid Beta Oxidation (C14:2->C14:2Oh), Mitochondrial | FAD + H2O + Trans5,8Tetradecadienoyl Coenzyme A → FADH2 + 3-Hydroxy Trans5,8Tetradecadienoyl Coenzyme A | mitochondria | - | ACADVL and HADHA | 21281499
MAR04578: Transport of 3-Hydroxytetradeca Dienoyl Coenzyme A from Mitochondria into Cytosol | 3-Hydroxy Trans5,8Tetradecadienoyl Coenzyme A [mitochondria] ⇌ 3-Hydroxy Trans5,8Tetradecadienoyl Coenzyme A [cytosol] | several | - | DBI | 20511713, 11859412, 16908521, 8001684
MAR06437: Fatty Acid Beta Oxidation Trans (C14:2->C12:2), Mitochondrial | CoA + FAD + H2O + NAD+ + Trans5,8Tetradecadienoyl Coenzyme A → acetyl-CoA + FADH2 + H+ + NADH + Trans3,6Dodecadienoyl Coenzyme A | mitochondria | - | ACADVL and HADHA and HADHB | 20195903, 20490924, 17143551
MAR06418: Isomerization Trans (C12:2), Mitochondrial | Trans3,6Dodecadienoyl Coenzyme A → Trans2,6Dodecadienoyl Coenzyme A | mitochondria | - | ECI1 | 15351645
MAR06407: Fatty Acid Beta Oxidation Trans (C12:2->C10:1), Mitochondrial | CoA + H2O + NAD+ + Trans2,6Dodecadienoyl Coenzyme A → acetyl-CoA + H+ + NADH + Trans4Decenoyl Coenzyme A | mitochondria | - | ECHS1 and HADH and ACAA2 | 20195903, 20490924, 17143551
MAR06378: Fatty Acid Beta Oxidation Trans (C10:1->C10:2), Mitochondrial | FAD + Trans4Decenoyl Coenzyme A → FADH2 + Cis2Trans4Decadienoyl Coenzyme A | mitochondria | - | ACADM | 15337167
MAR06390: Fatty Acid Beta Oxidation Trans (C10:2->C10:1), Mitochondrial | H+ + NADPH + Cis2Trans4Decadienoyl Coenzyme A → NADP+ + trans-3-decenoyl-CoA | mitochondria | - | DECR1 | 7818482
MAR11736: Hydrolysis of Trans7, 10-Hexadecadienoylcoa to 7Z, 10Z-Hexadecadienoic Acid | H2O + Trans7,10-Hexadecadienoyl Coenzyme A → CoA + H+ + 7Z,10Z-Hexadecadienoic Acid | mitochondria | 3.1.2.2 | ACOT7 or ACOT8 or ACOT13 or ACOT2 | 11755680
MAR06485: Transport of Glutaryl Coenzyme A from Mitochondria into Cytosol | glutaryl-CoA [mitochondria] ⇌ glutaryl-CoA [cytosol] | several | - | DBI | 20511713, 11859412, 16908521, 8001684
MAR06487: Transport of (S)-3-Hydroxydecanoyl Coenzyme A from Mitochondria into the Cytosol | (S)-hydroxydecanoyl-CoA [mitochondria] ⇌ (S)-hydroxydecanoyl-CoA [cytosol] | several | - | DBI | 20511713, 11859412, 16908521, 8001684
MAR06593: Transport of Isovaleryl Coenzyme A from Mitochondria into Cytosol | isovaleryl-CoA [mitochondria] → isovaleryl-CoA [cytosol] | several | - | DBI | 20511713, 11859412, 16908521, 8001684
MAR06604: Uptake of Vaccenic Acid | ATP [cytosol] + cis-vaccenic acid [extracellular] + CoA [cytosol] → AMP [cytosol] + PPi [cytosol] + 11-Octadecenoyl Coenzyme A [cytosol] | several | - | SLC27A5 or SLC27A6 or SLC27A1 or SLC27A2 or SLC27A3 or SLC27A4 | 16868315, 17901542, 16357361, 17495600
MAR06846: Activation of Succinate | ATP + CoA + succinate → AMP + PPi + succinyl-CoA | cytosol | - | - | 16103133
MAR09948: Acylcoa Hydrolase, Cis, Cis-11, 14-Eicosadienoyl Coenzyme A | (11Z,14Z)-eicosadienoyl-CoA + H2O → CoA + H+ + Cis,Cis-11,14-Eicosadienoic Acid | cytosol | 3.1.2.2 | - | -
MAR09950: Hydrolysis of Tetradecadienoyl Coenzyme A to Cis-5, 8-Tetradecadienoic Acid | H2O + Tetradecadienoyl Coenzyme A → CoA + H+ + Cia-5,8, Tetradecadienoic Acid | cytosol | 3.1.2.2 | - | -
MAR11294: Hydrolysis of Fatty Acyl Coenzyme A (14:1) | H2O + Tetradecenoyl Coenzyme A (N-C14:1) → (9E)-tetradecenoic acid + CoA + H+ | cytosol | - | ACOT1 | -
MAR11544: Hexanoyl-CoA hydrolase | H2O + hexanoyl-CoA → CoA + H+ + hexanoic acid | cytosol | 3.1.2.2 | ACOT12 | 8371066
MAR11545: Formation of 5-Hydroxy-Hexanoate | H+ + hexanoic acid + NADPH + O2 → H2O + NADP+ + 5-Hydroxyhexanoic Acid | cytosol | - | - | 8371066
MAR11548: Formation of 7-Hydroxy-Octanoate | H+ + NADPH + O2 + octanoic acid → H2O + NADP+ + 7-Hydroxy-Octanoate | cytosol | - | - | 8799296, 2094705
MAR11551: Formation of Ethylmalonyl Coa | butyryl-CoA + CO2 → H+ + Ethylmalonyl Coenzyme A | cytosol | - | - | 500826, 8283379, 22133302, 8725270
MAR11552: Formation of Ethylmalonic Acid | H2O + Ethylmalonyl Coenzyme A → CoA + H+ + Ethylmalonic Acid | cytosol | - | - | 500826, 8283379, 22133302, 8725270
MAR11558: Formation of Methyl-Succinyl Coa | Ethylmalonyl Coenzyme A → Methyl-Succinyl Coenzyme A | cytosol | 1.1.1.27 | - | 8799296, 2094705
MAR11559: Formation of Methyl-Succinate | H2O + Methyl-Succinyl Coenzyme A → CoA + H+ + Methyl-Succinate | cytosol | - | - | 8799296, 2094705
MAR11744: Dehydrogenation of Heptadecanoyl Coa | FAD + heptadecanoyl-CoA → FADH2 + Trans-Delta-2-Heptadecanoyl Coenzyme A | mitochondria | 1.3.8.8 | ACADL | -
MAR11745: Hydrolysis of Heptadecenoyl Coa | H2O + Trans-Delta-2-Heptadecanoyl Coenzyme A → CoA + H+ + Trans-Delta-2-Heptadecanoic Acid | mitochondria | 3.1.2.2 | ACOT7 or ACOT8 or ACOT13 or ACOT2 | 11755680
MAR11749: Hydrolysis of Trans, Cis, Cis-2, 11, 14-Eicosatrienoyl Coenzyme A to Trans, Cis, Cis-2, 11, 14-Eicosatrienoic Acid | H2O + trans,cis,cis-2,11,14-eicosatrienoyl-CoA → CoA + H+ + Trans,Cis,Cis-2,11,14-Eicosatrienoic Acid | cytosol | 3.1.2.2 | ACOT7 or ACOT13 or ACOT11 or ACOT1 | 11755680